Nicotinate and nicotinamide metabolism in Lacticaseibacillus casei
Subsystem of Lactobacillus casei A2-362 (Tjmoutinho/Lactobacillus), a genome-scale metabolic model of Lacticaseibacillus casei. It holds 10 reactions and 9 genes.
The model file names no subsystems; reactions are grouped by the subsystem or pathway that their identifiers have in BiGG, VMH, KEGG or MetaCyc, so a group may be only a fragment of its pathway.

1. N-Ribosylnicotinamide:orthophosphate ribosyltransferase, EC 2.4.2.1
   Phosphate + N-Ribosylnicotinamide <=> H+ + Nicotinamide + Ribose 1-phosphate  (cytosol)
   Genes: 1051653_._4_._peg_._2172

2. Nicotinamide amidohydrolase, EC 3.5.1.19, 3.5.1.4
   H2O + Nicotinamide => NH3 + Niacin  (cytosol)
   Genes: 1051653_._4_._peg_._1371

3. Nicotinate D-ribonucleoside:orthophosphate ribosyltransferase, EC 2.4.2.1
   Phosphate + Nicotinate D-ribonucleoside <=> H+ + Niacin + Ribose 1-phosphate  (cytosol)
   Genes: 1051653_._4_._peg_._2172

4. Nicotinate D-ribonucleotide:diphosphate phosphoribosyltransferase, EC 2.4.2.11
   PPi + Nicotinate ribonucleotide <=> PRPP + Niacin  (cytosol)
   Genes: 1051653_._4_._peg_._1372 or 1051653_._4_._peg_._2255

5. Nicotinate-nucleotide:pyrophosphate phosphoribosyltransferase (carboxylating), EC 2.4.2.19
   H+ + PRPP + Quinolinate => CO2 + PPi + Nicotinate ribonucleotide  (cytosol)
   Genes: 1051653_._4_._peg_._2567

6. ATP:nicotinamide-nucleotide adenylyltransferase, EC 2.7.7.1, 2.7.7.18
   ATP + Nicotinate ribonucleotide <=> PPi + Deamido-NAD  (cytosol)
   Genes: 1051653_._4_._peg_._2023 or 1051653_._4_._peg_._2023

7. deamido-NAD+:ammonia ligase (AMP-forming), EC 6.3.1.5, 6.3.5.1
   ATP + NH3 + Deamido-NAD => NAD + PPi + AMP + 2 H+  (cytosol)
   Genes: 1051653_._4_._peg_._2253

8. ATP:N-ribosylnicotinamide 5'-phosphotransferase, EC 2.7.1.22
   ATP + N-Ribosylnicotinamide <=> ADP + H+ + Nicotinamide ribonucleotide  (cytosol)
   Genes: 1051653_._4_._peg_._1009

9. ATP:nicotinamide-nucleotide adenylyltransferase, EC 2.7.7.1, 2.7.7.18
   ATP + Nicotinamide ribonucleotide <=> NAD + PPi  (cytosol)
   Genes: 1051653_._4_._peg_._2023

10. ATP:NAD+ 2'-phosphotransferase, EC 2.7.1.23
   ATP + NAD <=> NADP + ADP + H+  (cytosol)
   Genes: 1051653_._4_._peg_._3408